One subsystem of Morganella_morganii_subsp_morganii_KT (opencobra/cobratoolbox), a genome-scale metabolic model of Morganella morganii: 30 reactions and 22 genes.

reaction | equation | compartment | EC | gene rule | PMID
3-deoxy-D-manno-octulosonic-acid 8-phosphate synthease, reversible | H2O + D-Arabinose 5-phosphate + Phosphoenolpyruvate <-> phosphate + 3-Deoxy-D-manno-octulosonate 8-phosphate | cytosol | - | g.24411.CDS.2601 | -
3-deoxy-manno-octulosonate-8-phosphatase | H2O + 3-Deoxy-D-manno-octulosonate 8-phosphate -> phosphate + 3-Deoxy-D-manno-2-octulosonate | cytosol | 3.1.3.45 | g.24411.CDS.1353 | -
3-deoxy-manno-octulosonate cytidylyltransferase | CTP + 3-Deoxy-D-manno-2-octulosonate -> Diphosphate + CMP-3-deoxy-D-manno-octulosonate | cytosol | 2.7.7.38 | g.24411.CDS.613 or (g.24411.CDS.2078 or g.24411.CDS.1484) | -
3-deoxy-D-manno-octulosonic acid transferase | CMP-3-deoxy-D-manno-octulosonate + KDO-lipid IV(A) <-> H+ + CMP + KDO(2)-lipid IV(A) | cytosol | - | g.24411.CDS.1585 | -
Endotoxin Synthesis (lauroyl transferase) | Dodecanoyl-ACP (n-C12:0ACP) + KDO(2)-lipid IV(A) -> acyl carrier protein + KDO(2)-lipid IV(A) with laurate | cytosol | 2.3.1.241 | g.24411.CDS.3323 or g.24411.CDS.1168 or g.24411.CDS.3711 | -
Endotoxin Synthesis (myristoyl transferase) | Myristoyl-ACP (n-C14:0ACP) + KDO(2)-lipid IV(A) with laurate -> acyl carrier protein + KDO(2)-lipid (A) | cytosol | 2.3.1.243 | g.24411.CDS.2719 | -
heptosyltransferase I (LPS core synthesis) | ADP-L-glycero-D-manno-heptose + KDO(2)-lipid (A) -> H+ + ADP + heptosyl-kdo2-lipidA | cytosol | 2.4 | g.24411.CDS.1013 | -
heptosyltransferase II (LPS core synthesis) | ADP-L-glycero-D-manno-heptose + heptosyl-kdo2-lipidA -> H+ + ADP + heptosyl-heptosyl-kdo2-lipidA | cytosol | 2 | g.24411.CDS.1414 | -
LPS heptose kinase I (LPS core synthesis) | ATP + heptosyl-heptosyl-kdo2-lipidA -> H+ + ADP + phospho-heptosyl-heptosyl-kdo2-lipidA | cytosol | - | unknown gene | -
heptosyltransferase III (LPS core synthesis) | ADP-L-glycero-D-manno-heptose + phospho-heptosyl-heptosyl-kdo2-lipidA -> H+ + ADP + heptosyl-phospho-heptosyl-heptosyl-kdo2-lipidA | cytosol | - | g.24411.CDS.1717 | -
LPS heptose kinase II (LPS core synthesis) | ATP + heptosyl-phospho-heptosyl-heptosyl-kdo2-lipidA -> H+ + ADP + phospho-heptosyl-phospho-heptosyl-heptosyl-kdo2-lipidA | cytosol | - | unknown gene | -
3-deoxy-D-manno-octulosonic acid transferase III (LPS core biosynthesis) | CMP-3-deoxy-D-manno-octulosonate + phospho-heptosyl-phospho-heptosyl-heptosyl-kdo2-lipidA -> H+ + CMP + kdo-phospho-heptosyl-phospho-heptosyl-heptosyl-kdo2-lipidA | cytosol | - | unknown gene | -
rhamnosyltransferase I (LPS core biosynthesis) | kdo-phospho-heptosyl-phospho-heptosyl-heptosyl-kdo2-lipidA + dTDP-L-rhamnose -> H+ + dTDP + inner core oligosaccharide lipid A (E coli) | cytosol | - | unknown gene | -
glucosyltransferase I (LPS core synthesis) | UDPglucose + inner core oligosaccharide lipid A (E coli) -> H+ + UDP + glucosyl-inner core oligosaccharide lipid A | cytosol | - | g.24411.CDS.1797 | -
galactosyltransferase I (LPS core synthesis) | glucosyl-inner core oligosaccharide lipid A + UDPglucose -> H+ + UDP + galactosyl-glucosyl-inner core oligosaccharide lipid A | cytosol | - | g.24411.CDS.2605 | -
glucosyltransferase II (LPS core synthesis) | UDPglucose + galactosyl-glucosyl-inner core oligosaccharide lipid A -> H+ + UDP + glucosyl-galactosyl-glucosyl-inner core oligosaccharide lipid A | cytosol | - | unknown gene | -
glucosyltransferase III (LPS core synthesis) | UDPglucose + glucosyl-galactosyl-glucosyl-inner core oligosaccharide lipid A -> H+ + UDP + glucosyl-glucosyl-galactosyl-glucosyl-inner core oligosaccharide lipid A | cytosol | - | unknown gene | -
heptosyltransferase IV (LPS core synthesis) | ADP-L-glycero-D-manno-heptose + glucosyl-glucosyl-galactosyl-glucosyl-inner core oligosaccharide lipid A -> H+ + ADP + core oligosaccharide lipid A | cytosol | 2.4.1.56 | unknown gene | -
3-deoxy-D-manno-octulosonic acid transferase | CMP-3-deoxy-D-manno-octulosonate + 2,3,23-Tetrakis(beta-hydroxymyristoyl)-D-glucosaminyl-1,6-beta-D-glucosamine 1,4-bisphosphate -> H+ + KDO-lipid IV(A) + CMP | cytosol | 2.4.99.12 | g.24411.CDS.1585 | -
sedoheptulose 7-phosphate isomerase (reversible) | Sedoheptulose 7-phosphate <-> D-Glycero-D-manno-heptose 7-phosphate | cytosol | - | unknown gene | -
D-glycero-D-manno-heptose 7-phosphate kinase | ATP + D-Glycero-D-manno-heptose 7-phosphate -> H+ + ADP + D-Glycero-D-manno-heptose 1,7-bisphosphate | cytosol | - | unknown gene | -
D-glycero-D-manno-heptose 1,7-bisphosphate phosphatase | H2O + D-Glycero-D-manno-heptose 1,7-bisphosphate -> phosphate + D-Glycero-D-manno-heptose 1-phosphate | cytosol | - | g.24411.CDS.2237 | -
D-glycero-D-manno-hepose 1-phosphate adenyltransferase | H+ + ATP + D-Glycero-D-manno-heptose 1-phosphate -> Diphosphate + ADP-D-glycero-D-manno-heptose | cytosol | 2.7.7.70 | unknown gene | -
ADP-D-glycero-D-manno-heptose epimerase | ADP-D-glycero-D-manno-heptose -> ADP-L-glycero-D-manno-heptose | cytosol | 5.1.3.20 | g.24411.CDS.1315 | -
dTDP-4-dehydrorhamnose reductase, reversible | H+ + NADPH + dTDP-4-dehydro-6-deoxy-L-mannose(2-) <-> NADP+ + dTDP-L-rhamnose | cytosol | - | unknown gene | -
UDP-3-O-acetylglucosamine deacetylase | H2O + UDP-3-O-(3-hydroxytetradecanoyl)-N-acetylglucosamine -> acetate + UDP-3-O-(3-hydroxytetradecanoyl)-D-glucosamine | cytosol | 3.5.1.108 | g.24411.CDS.3349 | -
UDP-3-O-(3-hydroxymyristoyl)glucosamine acyltransferase | (R)-3-Hydroxytetradecanoyl-[acyl-carrier protein] + UDP-3-O-(3-hydroxytetradecanoyl)-D-glucosamine -> H+ + acyl carrier protein + UDP-2,3-bis(3-hydroxytetradecanoyl)glucosamine | cytosol | 2.3.1.191 | g.24411.CDS.2584 | -
Lipid A disaccaride synthase | 2,3-Bis(3-hydroxytetradecanoyl)-beta-D-glucosaminyl 1-phosphate + UDP-2,3-bis(3-hydroxytetradecanoyl)glucosamine -> H+ + UDP + Lipid A Disaccharide | cytosol | 2.4.1.182 | g.24411.CDS.2424 | -
Tetraacyldisaccharide 4kinase | ATP + Lipid A Disaccharide -> H+ + ADP + 2,3,23-Tetrakis(beta-hydroxymyristoyl)-D-glucosaminyl-1,6-beta-D-glucosamine 1,4-bisphosphate | cytosol | 2.7.1.130 | g.24411.CDS.579 | -
UDP-sugar hydrolase | H2O + UDP-2,3-bis(3-hydroxytetradecanoyl)glucosamine -> 2 H+ + UMP + 2,3-Bis(3-hydroxytetradecanoyl)-beta-D-glucosaminyl 1-phosphate | cytosol | 3.6.1.54 | g.24411.CDS.2362 | -

Subsystem: Lipopolysaccharide biosynthesis